Path2Models BMID000000142049: Glycosaminoglycan degradation
Organism: Streptococcus equi subsp. zooepidemicus (strain MGCS10565)
3 reactions and 2 genes.
The model assigns no subsystems; reactions are grouped by the KEGG pathway of their KEGG reaction, so a group may be only a fragment of its pathway. Arrows are two-way because the pipeline did not curate directions.

reaction | equation | compartment | EC | gene rule | PMID
MNXR17586_i | H2O + MNXM9283 ⇌ N-Acetylgalactosamine + MNXM9321 | intracellular | 3.2.1.35 | Sez_1507 | -
MNXR60523_i | H2O + MNXM7898 ⇌ MNXM9321 + N-Acetylgalactosamine 4-sulfate | intracellular | 3.2.1.35 | Sez_1507 | -
MNXR17580_i | H2O + MNXM9339 ⇌ D-glucopyranuronate + MNXM9322 | intracellular | 3.2.1.31 | Sez_0686 | -